Pyrimidine metabolism in Stenotrophomonas maltophilia (strain K279a)
Subsystem of Path2Models BMID000000141348, a genome-scale metabolic model of Stenotrophomonas maltophilia (strain K279a). It holds 62 reactions and 71 genes.
The model assigns no subsystems; reactions are grouped by the KEGG pathway of their KEGG reaction, so a group may be only a fragment of its pathway. Arrows are two-way because the pipeline did not curate directions.

- UDP + ADP <=> ATP + UMP(2-) in the intracellular. ATP:UMP phosphotransferase (EC 2.7.4.14, 2.7.4.22, 2.7.4.25, 2.7.4.4), encoded by Smlt1504 or Smlt2042 or MetaCyc_GJE8_1460_MONOMER or MetaCyc_GJE8_1990_MONOMER.
- uracil + 5-phosphoribosyl diphosphate <=> diphosphate(3-) + UMP(2-) in the intracellular. UMP:diphosphate phospho-alpha-D-ribosyltransferase (EC 2.4.2.9), encoded by Smlt1819 or MetaCyc_GJE8_1778_MONOMER.
- orotate + 5-phosphoribosyl diphosphate <=> diphosphate(3-) + orotidine 5'-phosphate(3-) in the intracellular. Orotidine-5'-phosphate:diphosphate phospho-alpha-D-ribosyl-transferase (EC 2.4.2.10), encoded by Smlt0411 or MetaCyc_GJE8_392_MONOMER.
- H(+) + orotidine 5'-phosphate(3-) <=> CO(2) + UMP(2-) in the intracellular. orotidine-5'-phosphate carboxy-lyase (UMP-forming) (EC 4.1.1.23), encoded by Smlt0099 or MetaCyc_GJE8_91_MONOMER.
- H2O + UMP(2-) <=> uridine + phosphate in the intracellular. Uridine 5'-monophosphate phosphohydrolase (EC 3.1.3.1, 3.1.3.2, 3.1.3.25, 3.1.3.31, 3.1.3.5, 3.1.4.16), encoded by Smlt1721 or Smlt3165.
- H(+) + ADP + UMP(2-) <=> uridine + ATP in the intracellular. ATP:uridine 5'-phosphotransferase (EC 2.7.1.48), no gene assigned.
- H(+) + H2O + cytidine <=> NH4(+) + uridine in the intracellular. Cytidine aminohydrolase (EC 3.5.4.5), no gene assigned.
- H(+) + H2O + CTP(3-) <=> UTP (3-) + NH4(+) in the intracellular. CTP aminohydrolase (EC 3.5.4.13), encoded by Smlt3442.
- 2 H(+) + CTP(3-) + ADP + phosphate <=> UTP (3-) + NH4(+) + ATP in the intracellular. UTP:ammonia ligase (ADP-forming) (EC 6.3.4.2), encoded by Smlt1711.
- H(+) + H2O + cytosine <=> NH4(+) + uracil in the intracellular. Cytosine aminohydrolase (EC 3.5.4.1), encoded by Smlt4066.
- H(+) + H2O + dCTP(3-) <=> NH4(+) + dUTP(3-) in the intracellular. dCTP aminohydrolase (EC 3.5.4.13, 3.5.4.14), encoded by Smlt3442 or MetaCyc_GJE8_2884_MONOMER or MetaCyc_GJE8_3331_MONOMER.
- H2O + dUTP(3-) <=> H(+) + diphosphate(3-) + dUMP in the intracellular. dUTP nucleotidohydrolase (EC 3.6.1.19, 3.6.1.23), encoded by Smlt0402 or Smlt3857 or MetaCyc_GJE8_384_MONOMER.
- dUDP + ADP <=> dUMP + ATP in the intracellular. ATP:dUMP phosphotransferase (EC 2.7.4.14, 2.7.4.22, 2.7.4.25, 2.7.4.4, 2.7.4.9, 2.7.4.-), encoded by Smlt1035.
- H(+) + dUMP + ADP <=> ATP + 2'-deoxyuridine in the intracellular. ATP:deoxyuridine 5'-phosphotransferase (EC 2.7.1.21, 2.7.1.76), encoded by Smlt0092 or MetaCyc_GJE8_84_MONOMER.
- H(+) + H2O + 2'-deoxycytidine <=> NH4(+) + 2'-deoxyuridine in the intracellular. Deoxycytidine aminohydrolase (EC 3.5.4.14, 3.5.4.5), encoded by MetaCyc_GJE8_2884_MONOMER.
- 2'-deoxyuridine + phosphate <=> uracil + 2-deoxy-alpha-D-ribose 1-phosphate(2-) in the intracellular. deoxyuridine:orthophosphate 2-deoxy-D-ribosyltransferase (EC 2.4.2.1, 2.4.2.2, 2.4.2.23, 2.4.2.4), no gene assigned.
- thymidine + phosphate <=> thymine + 2-deoxy-alpha-D-ribose 1-phosphate(2-) in the intracellular. thymidine:phosphate deoxy-alpha-D-ribosyltransferase (EC 2.4.2.2, 2.4.2.4), no gene assigned.
- H(+) + H2O + 5-methylcytosine <=> NH4(+) + thymine in the intracellular. 5-Methylcytosine aminohydrolase (EC 3.5.4.1), encoded by Smlt4066.
- uridine + phosphate <=> uracil + alpha-D-ribose 1-phosphate(2-) in the intracellular. Uridine:phosphate alpha-D-ribosyltransferase (EC 2.4.2.2, 2.4.2.3), no gene assigned.
- H2O + pseudouridine 5'-phosphate(2-) <=> uracil + D-ribose 5-phosphate in the intracellular. uracil hydro-lyase (adding D-ribose 5-phosphate;pseudouridine-5'-phosphate-forming) (EC 3.2.-.-, 4.2.1.70), encoded by MetaCyc_GJE8_556_MONOMER or MetaCyc_GJE8_911_MONOMER or MetaCyc_GJE8_3139_MONOMER or MetaCyc_GJE8_3275_MONOMER or MetaCyc_GJE8_3313_MONOMER.
- (6R)-5,10-methylenetetrahydrofolate + dUMP <=> dTMP + dihydrofolate(2-) in the intracellular. 5,10-Methylenetetrahydrofolate:dUMP C-methyltransferase (EC 2.1.1.45), encoded by Smlt0813 or MetaCyc_GJE8_785_MONOMER.
- dTDP + ADP <=> dTMP + ATP in the intracellular. ATP:dTMP phosphotransferase (EC 2.7.4.12, 2.7.4.9), encoded by Smlt1035 or MetaCyc_GJE8_1013_MONOMER.
- H2O + dTMP <=> thymidine + phosphate in the intracellular. Thymidylate 5'-phosphohydrolase (EC 3.1.3.35, 3.1.3.5), encoded by Smlt1721 or Smlt3165.
- H(+) + dTMP + ADP <=> ATP + thymidine in the intracellular. ATP:thymidine 5'-phosphotransferase (EC 2.7.1.21), encoded by Smlt0092 or MetaCyc_GJE8_84_MONOMER.
- diphosphate(3-) + A 3'-phosphopolynucleotide <=> UTP (3-) + A 3'-phosphopolynucleotide in the intracellular. UTP:RNA uridylyltransferase (EC 2.7.7.48, 2.7.7.52, 2.7.7.6), encoded by Smlt0898 or Smlt0899 or Smlt0931 or Smlt3841.
- UDP + A 3'-phosphopolynucleotide <=> A 3'-phosphopolynucleotide + phosphate in the intracellular. polyribonucleotide:phosphate uridylyltransferase (EC 2.7.7.8), encoded by Smlt3385.
- A 3'-phosphopolynucleotide + CTP(3-) <=> diphosphate(3-) + A 3'-phosphopolynucleotide in the intracellular. CTP:RNA cytidylyltransferase (DNA-directed) (EC 2.7.7.48, 2.7.7.6), encoded by Smlt0898 or Smlt0899 or Smlt0931 or Smlt3841.
- CDP + A 3'-phosphopolynucleotide <=> A 3'-phosphopolynucleotide + phosphate in the intracellular. polyribonucleotide:phosphate cytidylyltransferase (EC 2.7.7.8), encoded by Smlt3385.
- diphosphate(3-) + DNA <=> dCTP(3-) + DNA in the intracellular. Deoxycytidine triphosphate:DNA deoxynucleotidyltransferase (DNA-directed) (EC 2.7.7.7), encoded by Smlt0002 or Smlt0674 or Smlt0998 or Smlt1014 or Smlt1036 or Smlt1492 or Smlt3483 or Smlt4589.
- H(+) + ATP + dCDP <=> dCTP(3-) + ADP in the intracellular. ATP:dCDP phosphotransferase (EC 2.7.4.6), encoded by Smlt2054 or MetaCyc_GJE8_2001_MONOMER.
- diphosphate(3-) + DNA <=> dTTP(3-) + DNA in the intracellular. deoxythymidine triphosphate:DNA deoxynucleotidyltransferase (DNA-directed) (EC 2.7.7.7), encoded by Smlt0002 or Smlt0674 or Smlt0998 or Smlt1014 or Smlt1036 or Smlt1492 or Smlt3483 or Smlt4589.
- H(+) + dTDP + ATP <=> dTTP(3-) + ADP in the intracellular. ATP:dTDP phosphotransferase (EC 2.7.4.6), encoded by Smlt2054 or MetaCyc_GJE8_2001_MONOMER.
- H(+) + diphosphate(3-) + UMP(2-) <=> UTP (3-) + H2O in the intracellular. Uridine triphosphate pyrophosphohydrolase (EC 3.1.3.31, 3.1.4.1, 3.6.1.19, 3.6.1.23, 3.6.1.8, 3.6.1.9), encoded by Smlt3663 or Smlt3857.
- H(+) + UDP + ATP <=> UTP (3-) + ADP in the intracellular. ATP:UDP phosphotransferase (EC 2.7.4.6), encoded by Smlt2054 or MetaCyc_GJE8_2001_MONOMER.
- 2 H(+) + CTP(3-) + ADP + L-glutamate + phosphate <=> UTP (3-) + H2O + ATP + L-glutamine zwitterion in the intracellular. UTP:L-glutamine amido-ligase (ADP-forming) (EC 6.3.4.2), encoded by Smlt1711 or MetaCyc_GJE8_1667_MONOMER.
- H2O + 2 ATP + L-glutamine zwitterion + bicarbonate <=> 2 H(+) + carbamoyl phosphate(2-) + 2 ADP + L-glutamate + phosphate in the intracellular. hydrogen-carbonate:L-glutamine amido-ligase (ADP-forming, carbamate-phosphorylating) (EC 6.3.5.5), encoded by Smlt2218 or Smlt2219 or MetaCyc_GJE8_2157_MONOMER or MetaCyc_GJE8_2158_MONOMER.
- H(+) + N-carbamoyl-L-aspartate(2-) + phosphate <=> carbamoyl phosphate(2-) + L-aspartate(1-) in the intracellular. carbamoyl-phosphate:L-aspartate carbamoyltransferase (EC 2.1.3.2), encoded by Smlt1100 or MetaCyc_GJE8_1076_MONOMER.
- H(+) + H(+) + UDP + phosphate <=> UTP (3-) + H2O in the intracellular. UTP phosphohydrolase (EC 3.1.3.31, 3.1.3.8, 3.6.1.15, 3.6.1.28, 3.6.1.3, 3.6.1.39, 3.6.1.5, 3.6.1.6, 3.6.1.9, 3.6.3.44, 3.6.4.1, 3.6.4.12, 3.6.4.13, 3.6.4.2, 3.6.4.8, 3.6.4.9), no gene assigned.
- H2O + CTP(3-) <=> H(+) + diphosphate(3-) + CMP in the intracellular. CTP diphosphohydrolase (diphosphate-forming) (EC 3.6.1.-, 3.6.1.19, 3.6.1.8), encoded by Smlt3663.
- H(+) + ATP + dUDP <=> dUTP(3-) + ADP in the intracellular. ATP:dUDP phosphotransferase (EC 2.7.4.6), encoded by Smlt2054.
- H(+) + uridine + GTP <=> H(+) + GDP(2-) + UMP(2-) in the intracellular. GTP:uridine 5'-phosphotransferase (EC 2.7.1.48), no gene assigned.
- H(+) + cytidine + GTP <=> H(+) + GDP(2-) + CMP in the intracellular. GTP:cytidine 5'-phosphotransferase (EC 2.7.1.-, 2.7.1.48), no gene assigned.
- H2O + UDP-D-glucose(2-) <=> 2 H(+) + UMP(2-) + alpha-D-glucose 1-phosphate(2-) in the intracellular. UDP-glucose glucophosphohydrolase (EC 3.6.1.45, 3.6.1.8, 3.6.1.9), encoded by Smlt3663.
- UDP + H2O <=> H(+) + UMP(2-) + phosphate in the intracellular. UDP phosphohydrolase (EC 3.1.3.31, 3.6.1.15, 3.6.1.22, 3.6.1.42, 3.6.1.5, 3.6.1.6, 3.6.1.9, 3.6.4.9), no gene assigned.
- orotate + succinate(2-) <=> (S)-dihydroorotate + fumarate(2-) in the intracellular. (S)-dihydroorotate:fumarate oxidoreductase (EC 1.3.98.1), encoded by Smlt2128 or MetaCyc_GJE8_2070_MONOMER.
- H2O + (S)-dihydroorotate <=> H(+) + N-carbamoyl-L-aspartate(2-) in the intracellular. (S)-dihydroorotate amidohydrolase (EC 3.5.2.3), encoded by Smlt3310 or MetaCyc_GJE8_3201_MONOMER.
- orotate + a quinol <=> a quinone + (S)-dihydroorotate in the intracellular. (S)-dihydroorotate:quinone oxidoreductase (EC 1.3.5.2), encoded by Smlt2128.
- H(+) + NADH(2-) + orotate <=> (S)-dihydroorotate + NAD(+) in the intracellular. (S)-dihydroorotate:NAD+ oxidoreductase (EC 1.3.1.14, 1.3.3.2, 1.3.99.11), encoded by Smlt2128.
- H2O + CMP <=> cytidine + phosphate in the intracellular. Cytidine-5'-monophosphate phosphohydrolase (EC 3.1.3.1, 3.1.3.2, 3.1.3.5), encoded by Smlt1721 or Smlt3165.
- H(+) + CMP + ADP <=> ATP + cytidine in the intracellular. ATP:cytidine 5'-phosphotransferase (EC 2.7.1.-, 2.7.1.48, 2.7.1.76), no gene assigned.
- H(+) + 3-oxopropanoate + NADPH <=> NADP(+) + 3-hydroxypropanoate in the intracellular. 3-hydroxypropionate:NADP+ oxidoreductase (EC 1.1.1.-, 1.1.1.298), encoded by Smlt0482.
- H(+) + thioredoxin disulfide + NADPH <=> thioredoxin + NADP(+) in the intracellular. NADPH:oxidized-thioredoxin oxidoreductase (EC 1.6.4.5, 1.8.1.9), encoded by Smlt2343 or Smlt2426 or MetaCyc_GJE8_2277_MONOMER or MetaCyc_GJE8_2354_MONOMER.
- thioredoxin + UDP <=> thioredoxin disulfide + H2O + dUDP in the intracellular. 2'-Deoxyuridine 5'-diphosphate:oxidized-thioredoxin 2'-oxidoreductase (EC 1.17.4.1), encoded by Smlt0247 or Smlt0248 or Smlt2841 or Smlt2842 or MetaCyc_GJE8_233_MONOMER or MetaCyc_GJE8_2746_MONOMER or MetaCyc_GJE8_2747_MONOMER.
- thioredoxin + CDP <=> thioredoxin disulfide + H2O + dCDP in the intracellular. 2'-Deoxycytidine diphosphate:oxidized-thioredoxin 2'-oxidoreductase (EC 1.17.4.1), encoded by Smlt0247 or Smlt0248 or Smlt2841 or Smlt2842 or MetaCyc_GJE8_234_MONOMER.
- dCDP + ADP <=> dCMP(2-) + ATP in the intracellular. ATP:dCMP phosphotransferase (EC 2.7.4.14, 2.7.4.25, 2.7.4.-), encoded by Smlt2042 or MetaCyc_GJE8_1990_MONOMER.
- H2O + dCMP(2-) <=> 2'-deoxycytidine + phosphate in the intracellular. 2'-Deoxycytidine 5'-monophosphate phosphohydrolase (EC 3.1.3.-, 3.1.3.5), encoded by Smlt1721 or Smlt3165.
- H2O + dCDP <=> H(+) + dCMP(2-) + phosphate in the intracellular. dCDP nucleotidohydrolase (EC 3.6.1.12, 3.6.1.15, 3.6.1.19, 3.6.1.6, 3.6.1.9), encoded by Smlt2042.
- H(+) + pseudouridine 5'-phosphate(2-) + ADP <=> ATP + pseudouridine in the intracellular. ATP:pseudouridine 5'-phosphotransferase (EC 2.7.1.83), no gene assigned.
- H(+) + CDP + ATP <=> CTP(3-) + ADP in the intracellular. ATP:CDP phosphotransferase (EC 2.7.4.3, 2.7.4.6), encoded by Smlt2054 or MetaCyc_GJE8_2001_MONOMER.
- H2O + CTP(3-) <=> H(+) + CDP + phosphate in the intracellular. CTP phosphohydrolase (EC 3.1.3.2, 3.1.3.8, 3.1.4.16, 3.1.4.37, 3.6.1.15, 3.6.1.28, 3.6.1.3, 3.6.1.5, 3.6.1.6, 3.6.1.9, 3.6.3.44, 3.6.4.1, 3.6.4.12, 3.6.4.13, 3.6.4.2, 3.6.4.8, 3.6.4.9), no gene assigned.
- CDP + ADP <=> ATP + CMP in the intracellular. ATP:CMP phosphotransferase (EC 2.7.4.14, 2.7.4.25, 2.7.4.3), encoded by Smlt2042 or MetaCyc_GJE8_1990_MONOMER.
- H2O + CDP <=> H(+) + CMP + phosphate in the intracellular. CDP phosphohydrolase (EC 3.1.3.2, 3.1.3.31, 3.1.4.16, 3.1.4.37, 3.6.1.15, 3.6.1.5, 3.6.1.6, 3.6.1.9, 3.6.4.9), no gene assigned.